Energy Production and Conversion in an organism or community that the file does not name
Subsystem of SRR9206305.asm1 (Gibbons-Lab/2021_microbiome_course_data), a genome-scale metabolic model of an organism or community that the file does not name. It holds 8 reactions and 7 genes.
The model file names no subsystems; reactions are grouped by the subsystem or pathway that their identifiers have in BiGG, VMH, KEGG or MetaCyc, so a group may be only a fragment of its pathway.

reaction | equation | compartment | EC | gene rule | PMID
ACLS_a: Acetolactate synthase | H+ + Pyruvate + Thiamine diphosphate -> CO2 + Hydroxy ethyl Thiamin diphosphate | cytosol | 2.2.1.6 | k141_18_7 | -
FADH2D: FADH2 dehydrogenase (menaquinone 7 as acceptor) | FADH2 + Menaquinone 7 -> FAD + Menaquinol 7 | cytosol | - | k141_172_32 | -
ICITRED: Isocitrate:NADP+ oxidoreductase (decarboxylating) | Isocitrate + NADP+ <-> H+ + NADPH + Oxalosuccinate | cytosol | - | k141_153_22 | -
OSUCCL: Oxalosuccinate carboxy-lyase (2-oxoglutarate-forming) | H+ + Oxalosuccinate -> 2-Oxoglutarate + CO2 | cytosol | - | k141_153_22 | -
PFK_4: Phosphofructokinase (s7p) | ATP + Sedoheptulose 7-phosphate -> ADP + Sedoheptulose 1,7-bisphosphate + H+ | cytosol | - | k141_119_1 | -
POX3: Pyruvate:menaquinone oxidoreductase | H2O + Menaquinone 7 + Pyruvate -> Acetate + CO2 + Menaquinol 7 | cytosol | - | k141_220_45 | -
ACS_1: Acetyl-CoA synthetase | Acetate + ATP + CoA -> Acetyl-CoA + AMP + Diphosphate | cytosol | - | k141_104_6 | -
SUCD2: Succinate dehydrogenase dehydrogenase (menaquinone 8 as acceptor) | FAD + 2 H+ + Menaquinone 7 + Succinate -> FADH2 + Fumarate + Menaquinol 7 | cytosol | - | k141_191_53 | -